16bestgem Ectocarpus sp7: reactive oxygen species degradation
Organism: Ectocarpus
4 reactions and 61 genes.

1. hydrogen-peroxide:hydrogen-peroxide oxidoreductase
   2 hydrogen peroxide => 2 H2O + dioxygen  (cytosol)
   Genes: (Ec_11_003410_1) or (Ec_07_001420_1) or (Ec_03_004110_1) or (Ec_03_004060_1) or (Ec_00_010030_1) or (Ec_03_004070_1) or (Ec_00_008220_1) or (Ec_00_008210_1) or (Ec_26_000310_1) or (Ec_03_004400_1) or (Ec_24_000780_1) or (Ec_03_004050_1) or (Ec_05_003380_1) or (Ec_02_000470_1 and Ec_00_008220_1 and Ec_05_003380_1) or (Ec_24_000780_1 and Ec_06_001930_1) or (Ec_00_008215_1 and Ec_26_000310_1 and Ec_11_003410_1 and Ec_00_010030_1 and Ec_00_008240_1) or (Ec_05_003380_1 and Ec_00_008215_1 and Ec_26_000310_1 and Ec_02_000470_1 and Ec_11_003410_1 and Ec_00_008220_1 and Ec_00_010030_1 and Ec_00_008240_1) or (Ec_06_001930_1) or (Ec_18_000820_1) or (Ec_02_000470_1 and Ec_05_003380_1) or (Ec_00_008215_1 and Ec_00_008240_1) or (Ec_00_008215_1 and Ec_11_003410_1 and Ec_00_010030_1 and Ec_00_008240_1)

2. Glutathione:hydrogen-peroxide oxidoreductase
   2 glutathione + hydrogen peroxide => glutathione disulfide + 2 H2O  (cytosol)
   Genes: (Ec_09_004680_1 and Ec_09_004680_2) or (Ec_08_001740_1 and Ec_14_004400_1) or (Ec_00_006580_1) or (Ec_21_003380_1) or (Ec_05_005450_1 and Ec_05_005460_1) or (Ec_11_004010_1) or (Ec_25_002640_1) or (Ec_14_004400_1) or (Ec_25_002640_1 and Ec_25_002980_1) or (Ec_11_002590_1) or (Ec_08_001740_1) or (Ec_02_000430_1) or (Ec_05_004290_1) or (Ec_18_001805_1) or (Ec_00_008370_1 and Ec_13_002370_1 and Ec_00_008870_1 and Ec_13_002360_1 and Ec_00_008890_1 and Ec_00_008380_1 and Ec_00_008360_1) or (Ec_27_000390_2 and Ec_27_000390_4 and Ec_27_000390_1 and Ec_27_000400_1 and Ec_27_000390_3) or (Ec_06_008030_1 and Ec_13_000340_1) or (Ec_00_000320_1) or (Ec_20_003920_1) or (Ec_04_005220_2) or (Ec_25_002980_1) or (Ec_10_002390_1)

3. Fenton reaction
   hydrogen peroxide + Fe2+ => hydroxyl radical + OH- + Fe3+  (cytosol)

4. Superoxide:superoxide oxidoreductase
   2 superoxide + 2 H+ => hydrogen peroxide + dioxygen  (cytosol)
   Genes: (Ec_22_002450_1) or (Ec_01_007760_1) or (Ec_00_002760_1 and Ec_01_003850_1) or (Ec_08_006010_1) or (Ec_04_002870_1 and Ec_05_000630_1 and Ec_25_000220_1) or (Ec_08_003590_1) or (Ec_05_000630_1) or (Ec_25_000220_1) or (Ec_04_002870_1) or (Ec_01_003850_1) or (Ec_05_000630_1 and Ec_25_000220_1) or (Ec_14_005370_1)